One subsystem of 2702.466 (emmamglass/bacterialvaginosis_interactions), a genome-scale metabolic model of Gardnerella vaginalis: 8 reactions and 9 genes.
The model file names no subsystems; reactions are grouped by the subsystem or pathway that their identifiers have in BiGG, VMH, KEGG or MetaCyc, so a group may be only a fragment of its pathway.
Gene identifiers with a prefix, such as gva:HMPREF0424_1044, appear to be sequence matches in KEGG and can belong to other species.

1. N-ribosylnicotinamide ribohydrolase, EC 3.2.2.-, 3.2.2.1
   N-Ribosylnicotinamide + H2O => Nicotinamide + beta-D-Ribofuranose + H+  (cytosol)
   Genes: gva:HMPREF0424_1044 or gvh:HMPREF9231_1032 or gvg:HMPREF0421_21146

2. Nicotinamide amidohydrolase, EC 3.5.1.19, 3.5.1.4
   H2O + Nicotinamide <=> Niacin + NH3  (cytosol)

3. Nicotinate Phosphoribosyltransferase, EC 2.4.2.11
   PPi + Nicotinate ribonucleotide <=> Niacin + PRPP  (cytosol)
   Genes: gvh:HMPREF9231_0401 or aaxa:NCTC10138_01451

4. Nicotinamide-D-ribonucleotide amidohydrolase, EC 3.5.1.42
   Nicotinamide ribonucleotide + H2O <=> Nicotinate ribonucleotide + NH3  (cytosol)
   Genes: gvg:HMPREF0421_20869

5. Atp:Nicotinamide-Nucleotide Adenylyltransferase, Nucleus, EC 2.7.7.1, 2.7.7.18
   ATP + Nicotinate ribonucleotide => Deamido-NAD + PPi  (cytosol)
   Genes: gvg:HMPREF0421_20862

6. Nad(+) Synthase (Glutamine-Hydrolysing), EC 6.3.5.1
   H2O + ATP + L-Glutamine + Deamido-NAD => NAD + PPi + AMP + L-Glutamate + 2 H+  (cytosol)
   Genes: gvh:HMPREF9231_0920

7. Atp:Nicotinamide-Nucleotide Adenylyltransferase, Nucleus, EC 2.7.7.1, 2.7.7.18
   ATP + Nicotinamide ribonucleotide <=> NAD + PPi  (cytosol)
   Genes: gvg:HMPREF0421_20862

8. Rxnbwi-19.X, EC 2.7.1.23
   ATP + NAD <=> NADP + ADP + H+  (cytosol)
   Genes: gvg:HMPREF0421_20594

Subsystem: Nicotinate and nicotinamide metabolism